One subsystem of SRR9206456.asm1 (Gibbons-Lab/2021_microbiome_course_data), a genome-scale metabolic model of an organism or community that the file does not name: 3 reactions and 4 genes.
The model file names no subsystems; reactions are grouped by the subsystem or pathway that their identifiers have in BiGG, VMH, KEGG or MetaCyc, so a group may be only a fragment of its pathway.

reaction | equation | compartment | EC | gene rule | PMID
Phosphoribosylamine---glycine ligase | ATP + Glycine + 5-Phospho-beta-D-ribosylamine <=> ADP + N1-(5-Phospho-D-ribosyl)glycinamide + H+ + Phosphate | cytosol | 6.3.4.13 | k141_18_14 | -
Phosphoribosylformylglycinamidine cyclo-ligase | ATP + 2-(Formamido)-N1-(5-phospho-D-ribosyl)acetamidine => ADP + 5-amino-1-(5-phospho-D-ribosyl)imidazole + Phosphate + H+ | cytosol | 6.3.3.1 | k141_18_17 | -
Phosphoribosylaminoimidazole carboxylase  ATP dependent | 5-amino-1-(5-phospho-D-ribosyl)imidazole + ATP + CO2 + H2O => 5-amino-1-(5-phospho-D-ribosyl)imidazole-4-carboxylate + ADP + 2 H+ + Phosphate | cytosol | - | k141_18_21 and k141_18_22 | -

Subsystem: Purine metabolism (De novo)